EMBL GEMs Lysinibacillus sphaericus LMG 22257: Glycolysis
Organism: Lysinibacillus sphaericus LMG 22257
3 reactions and 1 gene.
The model file names no subsystems; reactions are grouped by the subsystem or pathway that their identifiers have in BiGG, VMH, KEGG or MetaCyc, so a group may be only a fragment of its pathway.

reaction | equation | compartment | EC | gene rule | PMID
Dehydrogluconokinase | ATP + 2 H+ + 2-Dehydro-D-gluconate → ADP + 6-Phospho-2-dehydro-D-gluconate | cytosol | 2.7.1.13 | - | -
Phosphogluconate 2 dehydrogenase | NADPH + 6-Phospho-2-dehydro-D-gluconate ⇌ 6-Phospho-D-gluconate + 2 H+ + NADP+ | cytosol | 1.1.1.43 | WP_075526933.1 | -
GADktpp | FAD [cytosol] + D-Gluconate [periplasm] ⇌ FADH2 [cytosol] + 2-Dehydro-D-gluconate [periplasm] | several | 1.1.99.3 | - | -